Path2Models BMID000000141566: Caffeine metabolism
Organism: Mycobacterium tuberculosis RGTB327
1 reaction and 1 gene.
The model assigns no subsystems; reactions are grouped by the KEGG pathway of their KEGG reaction, so a group may be only a fragment of its pathway. Arrows are two-way because the pipeline did not curate directions.

1. R07940, EC 2.3.1.5
   1,7-dimethylxanthine ⇌ 5-acetamido-6-formamido-3-methyluracil  (intracellular)
   Genes: MRGA327_22015